Cardiolipin Biosynthesis CL(16:0/22:6(4Z,7Z,10Z,13Z,16Z,19Z)/14:0/18:1(9Z)) (SMP0282463)

Organism: Mus musculus
Category: Metabolite Pathway / Metabolic

Description
Cardiolipin (CL) is an important component of the inner mitochondrial membrane where it constitutes about 20% of the total lipid composition. It is essential for the optimal function of numerous enzymes that are involved in mitochondrial energy metabolism (Wikipedia). Cardiolipin biosynthesis occurs mainly in the mitochondria, but there also exists an alternative synthesis route for CDP-diacylglycerol that takes place in the endoplasmic reticulum. This second route may supplement this pathway. All membrane-localized enzymes are coloured dark green in the image. First, dihydroxyacetone phosphate (or glycerone phosphate) from glycolysis is used by the cytosolic enzyme glycerol-3-phosphate dehydrogenase [NAD(+)] to synthesize sn-glycerol 3-phosphate. Second, the mitochondrial outer membrane enzyme glycerol-3-phosphate acyltransferase esterifies an acyl-group to the sn-1 position of sn-glycerol 3-phosphate to form 1-acyl-sn-glycerol 3-phosphate (lysophosphatidic acid or LPA). Third, the enzyme 1-acyl-sn-glycerol-3-phosphate acyltransferase converts LPA into phosphatidic acid (PA or 1,2-diacyl-sn-glycerol 3-phosphate) by esterifying an acyl-group to the sn-2 position of the glycerol backbone. PA is then transferred to the inner mitochondrial membrane to continue cardiolipin synthesis. Fourth, magnesium-dependent phosphatidate cytidylyltransferase catalyzes the conversion of PA into CDP-diacylglycerol. Fifth, CDP-diacylglycerol--glycerol-3-phosphate 3-phosphatidyltransferase synthesizes phosphatidylglycerophosphate (PGP). Sixth, phosphatidylglycerophosphatase and protein-tyrosine phosphatase dephosphorylates PGP to form phosphatidylglycerol (PG). Last, cardiolipin synthase catalyzes the synthesis of cardiolipin by transferring a phosphatidyl group from a second CDP-diacylglycerol to PG. It requires a divalent metal cation cofactor.

References
PMID 3027100, PMID 3755721, PMID 3015943, PMID 1721057, PMID 16682971, PMID 16141072